A KEGG organism pathway
Organism: Microbacterium oxydans (Prokaryotes > Bacteria > Actinomycetota > Microbacterium) (part 5 of 7)
Genes are placed on KEGG's reference pathway by orthology. The organism may not use every step.

## Further reactions
* 3-Oxopropanoate <=> Acetyl-CoA. 3-Oxopropanoate + CoA + NADP+ <=> Acetyl-CoA + CO2 + NADPH + H+ (R00706, EC 1.2.1.18). Catalysed by malonate-semialdehyde dehydrogenase (acetylating) / methylmalonate-semialdehyde dehydrogenase: bauC_1, bauC_2.
* O-Phospho-L-homoserine <=> L-Threonine. O-Phospho-L-homoserine + H2O <=> L-Threonine + Orthophosphate (R01466, EC 4.2.3.1). Catalysed by threonine synthase: thrC (CVS54_00829).
* 2-Hydroxy-5-carboxymethylmuconate semialdehyde <=> 5-Carboxymethyl-2-hydroxymuconate. 2-Hydroxy-5-carboxymethylmuconate semialdehyde + NAD+ + H2O <=> 5-Carboxymethyl-2-hydroxymuconate + NADH + H+ (R04418, EC 1.2.1.60). Catalysed by 5-carboxymethyl-2-hydroxymuconic-semialdehyde dehydrogenase: amnC (CVS54_01106).
* D-Galacturonate <=> D-Tagaturonate (R01983, EC 5.3.1.12). Catalysed by glucuronate isomerase: uxaC.
* 3-Aminopropanal <=> beta-Alanine. 3-Aminopropanal + NAD+ + H2O <=> beta-Alanine + NADH + H+ (R00904, EC 1.2.1.3). Catalysed by aldehyde dehydrogenase (NAD+): aldA.
* L-Glutamate + L-Cysteine <=> gamma-L-Glutamyl-L-cysteine. ATP + L-Glutamate + L-Cysteine <=> ADP + Orthophosphate + gamma-L-Glutamyl-L-cysteine (R00894, EC 6.3.2.2). Catalysed by glutamate---cysteine ligase / carboxylate-amine ligase: CVS54_02018, ybdK (CVS54_03149).
* UDP-N-acetyl-alpha-D-glucosamine <=> UDP-N-acetyl-2-amino-2-deoxy-D-glucuronate. UDP-N-acetyl-alpha-D-glucosamine + 2 NAD+ + H2O <=> UDP-N-acetyl-2-amino-2-deoxy-D-glucuronate + 2 NADH + 2 H+ (R00421, EC 1.1.1.136). Catalysed by UDP-N-acetyl-D-glucosamine dehydrogenase: wbpA (CVS54_03015).
* 1D-myo-Inositol 3-phosphate <=> myo-Inositol. 1D-myo-Inositol 3-phosphate + H2O <=> myo-Inositol + Orthophosphate (R01187, EC 3.1.3.25). Catalysed by myo-inositol-1(or 4)-monophosphatase: suhB_1 (CVS54_00538), suhB_2 (CVS54_00934).
* N4-Acetylaminobutanal <=> 4-Acetamidobutanoate. N4-Acetylaminobutanal + NAD+ + H2O <=> 4-Acetamidobutanoate + NADH + H+ (R05050, EC 1.2.1.3). Catalysed by aldehyde dehydrogenase (NAD+): aldA.
* gamma-Glutamyl-gamma-aminobutyraldehyde <=> 4-(L-gamma-Glutamylamino)butanoate. gamma-Glutamyl-gamma-aminobutyraldehyde + NAD+ + H2O <=> 4-(L-gamma-Glutamylamino)butanoate + NADH + H+ (R07417, EC 1.2.1.99). Catalysed by 4-(gamma-glutamylamino)butanal dehydrogenase: puuC (CVS54_03807).
* gamma-Glutamyl-gamma-aminobutyraldehyde <=> 4-(L-gamma-Glutamylamino)butanoate. gamma-Glutamyl-gamma-aminobutyraldehyde + NADP+ + H2O <=> 4-(L-gamma-Glutamylamino)butanoate + NADPH + H+ (R07418, EC 1.2.1.99). Catalysed by 4-(gamma-glutamylamino)butanal dehydrogenase: puuC.
* 1-Acyl-sn-glycerol 3-phosphate <=> Phosphatidate. Phosphatidate + CoA <=> 1-Acyl-sn-glycerol 3-phosphate + Acyl-CoA (R02241, EC 2.3.1.51). Catalysed by 1-acyl-sn-glycerol-3-phosphate acyltransferase: plsC_1 (CVS54_01472), aas (CVS54_02221).
* 2,5-Dioxopentanoate <=> 2-Oxoglutarate. 2,5-Dioxopentanoate + NADP+ + H2O <=> 2-Oxoglutarate + NADPH + H+ (R00264, EC 1.2.1.3). Catalysed by aldehyde dehydrogenase (NAD+): aldA.
* 1,6-Anhydro-N-acetyl-beta-muramate <=> N-Acetylmuramic acid 6-phosphate. ATP + 1,6-Anhydro-N-acetyl-beta-muramate + H2O <=> ADP + N-Acetylmuramic acid 6-phosphate (R12755, EC 2.7.1.170). Catalysed by anhydro-N-acetylmuramic acid kinase: anmK (CVS54_03423).
* Phosphatidate <=> CDP-diacylglycerol. CTP + Phosphatidate <=> Diphosphate + CDP-diacylglycerol (R01799, EC 2.7.7.41). Catalysed by phosphatidate cytidylyltransferase: cdsA (CVS54_01997).
* L-Arogenate <=> L-Phenylalanine. L-Arogenate <=> L-Phenylalanine + H2O + CO2 (R00691, EC 4.2.1.51). Catalysed by prephenate dehydratase: pheA.
* N-Acetyl-D-mannosamine <=> N-Acetylneuraminate. N-Acetylneuraminate + Orthophosphate <=> N-Acetyl-D-mannosamine + Phosphoenolpyruvate + H2O (R01804, EC 2.5.1.56). Catalysed by N-acetylneuraminate synthase: legI.
* Betaine aldehyde <=> Betaine. Betaine aldehyde + NAD+ + H2O <=> Betaine + NADH + 2 H+ (R02565, EC 1.2.1.8). Catalysed by betaine-aldehyde dehydrogenase: prr (CVS54_03270).
* Betaine aldehyde <=> Betaine. Betaine aldehyde + NADP+ + H2O <=> Betaine + NADPH + 2 H+ (R02566, EC 1.2.1.8). Catalysed by betaine-aldehyde dehydrogenase: prr.
* Nitrite <=> Ammonia. Ammonia + 3 NAD+ + 2 H2O <=> Nitrite + 3 NADH + 3 H+ (R00787, EC 1.7.1.15). Catalysed by nitrite reductase (NADH) large subunit: nasD (CVS54_01840).
* Starch <=> D-Glucose 1-phosphate. Starch + Orthophosphate <=> Amylose + D-Glucose 1-phosphate (R02111, EC 2.4.1.1). Catalysed by glycogen debranching enzyme: glgX_1 (CVS54_01987).
* D-Glucose 1-phosphate <=> D-Glucose 6-phosphate (R08639, EC 5.4.2.2). Catalysed by phosphoglucomutase: pgm.
* UDP-N-acetyl-alpha-D-glucosamine <=> UDP-N-acetyl-D-mannosamine (R00420, EC 5.1.3.14). Catalysed by UDP-N-acetylglucosamine 2-epimerase (non-hydrolysing): wbpI (CVS54_00196).
* UDP-alpha-D-galactose <=> UDP-alpha-D-galactofuranose (R00505, EC 5.4.99.9). Catalysed by UDP-galactopyranose mutase: glf_1 (CVS54_02365), glf_2 (CVS54_02394).
* Hexadecanoic acid <=> Palmitoyl-CoA. ATP + Hexadecanoic acid + CoA <=> AMP + Palmitoyl-CoA + Diphosphate (R01280, EC 6.2.1.3). Catalysed by long-chain-fatty-acid---CoA ligase: fadD_1 (CVS54_00983), CVS54_01471, fadD_2 (CVS54_01981), CVS54_03524.
* D-Ribose 5-phosphate <=> 5-Phospho-alpha-D-ribose 1-diphosphate. ATP + D-Ribose 5-phosphate <=> AMP + 5-Phospho-alpha-D-ribose 1-diphosphate (R01049, EC 2.7.6.1). Catalysed by ribose-phosphate pyrophosphokinase: prs (CVS54_01187).
* D-Ribose 5-phosphate + D-Glyceraldehyde 3-phosphate + L-Glutamine <=> Pyridoxal phosphate. D-Ribose 5-phosphate + D-Glyceraldehyde 3-phosphate + L-Glutamine <=> Pyridoxal phosphate + L-Glutamate + 3 H2O + Orthophosphate (R10089, EC 4.3.3.6). Catalysed by pyridoxal 5'-phosphate synthase pdxS subunit: pdxS (CVS54_01826); pyridoxal 5'-phosphate synthase pdxT subunit: pdxT (CVS54_01827).
* 2-Oxoadipate <=> Glutaryl-CoA. 2-Oxoadipate + CoA + NAD+ <=> Glutaryl-CoA + CO2 + NADH + H+ (R01933, EC 1.2.1.-). Catalysed by dihydrolipoyl dehydrogenase: lpdC, pdhD.
* Malonyl-[acyl-carrier protein] + Hexadecanoyl-[acp] <=> 3-Oxostearoyl-[acp]. Hexadecanoyl-[acp] + Malonyl-[acyl-carrier protein] <=> 3-Oxostearoyl-[acp] + Acyl-carrier protein + CO2 (R07762, EC 2.3.1.179). Catalysed by 3-oxoacyl-[acyl-carrier-protein] synthase II: fabF_1, fabF_2.
* 3-Oxostearoyl-[acp] <=> (3R)-3-Hydroxyoctadecanoyl-[acyl-carrier protein]. 3-Oxostearoyl-[acp] + NADPH + H+ <=> (3R)-3-Hydroxyoctadecanoyl-[acyl-carrier protein] + NADP+ (R07763, EC 1.1.1.100). Catalysed by 3-oxoacyl-[acyl-carrier protein] reductase: fabG_1, fabG_2, fabG1, CVS54_02625.
* Octanoic acid <=> [Lipoyl-carrier protein E2]-N6-octanoyl-L-lysine. ATP + Octanoic acid + Lipoyl-carrier protein E2 <=> [Lipoyl-carrier protein E2]-N6-octanoyl-L-lysine + AMP + Diphosphate (R12429, EC 6.3.1.20). Catalysed by lipoate---protein ligase: lipM (CVS54_03278).
* Retinol <=> Retinal. Retinol + NAD+ <=> Retinal + NADH + H+ (R02124, EC 1.1.1.1). Catalysed by S-(hydroxymethyl)glutathione dehydrogenase / alcohol dehydrogenase: flhA_2 (CVS54_01674).
* CoA <=> Acyl-carrier protein. CoA + Apo-[acyl-carrier protein] <=> Adenosine 3',5'-bisphosphate + Acyl-carrier protein (R01625, EC 2.7.8.7). Catalysed by holo-[acyl-carrier protein] synthase: acpS (CVS54_00965).
* Acetoacetyl-CoA <=> Acetoacetate. Succinyl-CoA + Acetoacetate <=> Succinate + Acetoacetyl-CoA (R00410, EC 2.8.3.5). Catalysed by 3-oxoacid CoA-transferase subunit A: scoA (CVS54_02108); 3-oxoacid CoA-transferase subunit B: scoB (CVS54_02107).
* Acetoacetyl-CoA <=> (S)-3-Hydroxybutanoyl-CoA. (S)-3-Hydroxybutanoyl-CoA + NADP+ <=> Acetoacetyl-CoA + NADPH + H+ (R01976, EC 1.1.1.157). Catalysed by 3-hydroxybutyryl-CoA dehydrogenase: hbd.
* 3-Oxopropanoate <=> beta-Alanine. beta-Alanine + 2-Oxoglutarate <=> 3-Oxopropanoate + L-Glutamate (R00908, EC 2.6.1.19, 2.6.1.55). Catalysed by 4-aminobutyrate aminotransferase / (S)-3-amino-2-methylpropionate transaminase / 5-aminovalerate transaminase: gabT_1, gabT_2; taurine---2-oxoglutarate transaminase: tpa (CVS54_02726).
* Propanoyl-CoA <=> Propanoyl phosphate. Propanoyl-CoA + Orthophosphate <=> Propanoyl phosphate + CoA (R00921, EC 2.3.1.8). Catalysed by phosphate acetyltransferase: pta.
* Propanoyl-CoA <=> 2-Methylacetoacetyl-CoA. Propanoyl-CoA + Acetyl-CoA <=> CoA + 2-Methylacetoacetyl-CoA (R00927, EC 2.3.1.16). Catalysed by acetyl-CoA acyltransferase: fadA5, fadA.
* Propanoyl-CoA <=> Enzyme N6-(S-propyldihydrolipoyl)lysine. Propanoyl-CoA + Enzyme N6-(dihydrolipoyl)lysine <=> CoA + Enzyme N6-(S-propyldihydrolipoyl)lysine (R10998, EC 2.3.1.168). Catalysed by 2-oxoisovalerate dehydrogenase E2 component (dihydrolipoyl transacylase): bkdC, pdhC_1, pdhC_2.
* Fumarate <=> L-Aspartate. L-Aspartate <=> Fumarate + Ammonia (R00490, EC 4.3.1.1). Catalysed by aspartate ammonia-lyase: aspA (CVS54_02183).
* L-Glutamate <=> L-Glutamine. L-Glutamine + H2O <=> L-Glutamate + Ammonia (R00256, EC 3.5.1.2, 6.3.5.5). Catalysed by glutaminase: glsA1 (CVS54_02467); carbamoyl-phosphate synthase large subunit: carB_2, carB_3; carbamoyl-phosphate synthase small subunit: carA; phosphoribosylformylglycinamidine synthase subunit PurQ / glutaminase: purQ.
* L-Glutamate <=> D-Glutamate (R00260, EC 5.1.1.3). Catalysed by glutamate racemase: murI (CVS54_01269).
* 2-Oxoglutarate <=> L-Glutamate. 2 L-Glutamate + NADP+ <=> L-Glutamine + 2-Oxoglutarate + NADPH + H+ (R00114, EC 1.4.1.13). Catalysed by glutamate synthase (NADPH) large chain: gltB; glutamate synthase (NADPH) small chain: gltD.
* L-Glutamate <=> (S)-1-Pyrroline-5-carboxylate. (S)-1-Pyrroline-5-carboxylate + NAD+ + 2 H2O <=> L-Glutamate + NADH + H+ (R00707, EC 1.2.1.88). Catalysed by RHH-type transcriptional regulator, proline utilization regulon repressor / proline dehydrogenase / delta 1-pyrroline-5-carboxylate dehydrogenase: putA_1, putA_2.
* (4R)-4-Hydroxy-2-oxoglutarate <=> L-erythro-4-Hydroxyglutamate. L-erythro-4-Hydroxyglutamate + 2-Oxoglutarate <=> (4R)-4-Hydroxy-2-oxoglutarate + L-Glutamate (R05052, EC 2.6.1.1). Catalysed by aspartate aminotransferase: CVS54_02967.
* L-erythro-4-Hydroxyglutamate <=> L-1-Pyrroline-3-hydroxy-5-carboxylate. L-1-Pyrroline-3-hydroxy-5-carboxylate + NAD+ + 2 H2O <=> L-erythro-4-Hydroxyglutamate + NADH + H+ (R04444, EC 1.2.1.88). Catalysed by RHH-type transcriptional regulator, proline utilization regulon repressor / proline dehydrogenase / delta 1-pyrroline-5-carboxylate dehydrogenase: putA_1, putA_2.
* L-erythro-4-Hydroxyglutamate <=> L-1-Pyrroline-3-hydroxy-5-carboxylate. L-1-Pyrroline-3-hydroxy-5-carboxylate + NADP+ + 2 H2O <=> L-erythro-4-Hydroxyglutamate + NADPH + H+ (R04445, EC 1.2.1.88). Catalysed by RHH-type transcriptional regulator, proline utilization regulon repressor / proline dehydrogenase / delta 1-pyrroline-5-carboxylate dehydrogenase: putA_1, putA_2.
* L-erythro-4-Hydroxyglutamate <=> L-4-Hydroxyglutamate semialdehyde. L-erythro-4-Hydroxyglutamate + NADH + H+ <=> L-4-Hydroxyglutamate semialdehyde + NAD+ + H2O (R05051, EC 1.2.1.88). Catalysed by RHH-type transcriptional regulator, proline utilization regulon repressor / proline dehydrogenase / delta 1-pyrroline-5-carboxylate dehydrogenase: putA_1, putA_2.
* Glyoxylate <=> Glycolate. Glycolate + Acceptor <=> Glyoxylate + Reduced acceptor (R00476, EC 1.1.99.14). Catalysed by glycolate dehydrogenase FAD-linked subunit: CVS54_01093.
* Pyridoxine <=> Pyridoxine phosphate. ATP + Pyridoxine <=> ADP + Pyridoxine phosphate (R01909, EC 2.7.1.35). Catalysed by pyridoxine kinase: pdxY (CVS54_01824).
* Glycine <=> L-2-Amino-3-oxobutanoic acid. Acetyl-CoA + Glycine <=> CoA + L-2-Amino-3-oxobutanoic acid (R00371, EC 2.3.1.29). Catalysed by glycine C-acetyltransferase: kbl (CVS54_01573).
* Glycine <=> L-Threonine. L-Threonine <=> Glycine + Acetaldehyde (R00751, EC 4.1.2.48). Catalysed by threonine aldolase: ltaE (CVS54_03089).
* L-Threonine <=> L-2-Amino-3-oxobutanoic acid. L-Threonine + NAD+ <=> L-2-Amino-3-oxobutanoic acid + NADH + H+ (R01465, EC 1.1.1.103). Catalysed by threonine 3-dehydrogenase: tdh_1 (CVS54_01572).
* L-Aspartate <=> D-Aspartate (R00491, EC 5.1.1.13). Catalysed by aspartate racemase: CVS54_00065.
* Pyruvate <=> (S)-Lactate. (S)-Lactate + 2 Ferricytochrome c <=> Pyruvate + 2 Ferrocytochrome c + 2 H+ (R00196, EC 1.1.2.3). Catalysed by L-lactate dehydrogenase (cytochrome): lldD (CVS54_02873).
* Acetate <=> Acetyl adenylate. ATP + Acetate <=> Diphosphate + Acetyl adenylate (R00316, EC 6.2.1.1). Catalysed by acetyl-CoA synthetase: acsA_1, acsA_2, acsA_4.
* Acetyl adenylate <=> Acetyl-CoA. Acetyl adenylate + CoA <=> AMP + Acetyl-CoA (R00236, EC 6.2.1.1). Catalysed by acetyl-CoA synthetase: acsA_1, acsA_2, acsA_4.
* Acetaldehyde <=> Acetate. Acetaldehyde + NAD+ + H2O <=> Acetate + NADH + H+ (R00710, EC 1.2.1.3). Catalysed by aldehyde dehydrogenase (NAD+): aldA.
* Acetaldehyde <=> Acetate. Acetaldehyde + NADP+ + H2O <=> Acetate + NADPH + H+ (R00711, EC 1.2.1.-). Catalysed by aldehyde dehydrogenase: CVS54_03796.
* Pyruvate <=> Acetyl-CoA. Pyruvate + CoA + NAD+ <=> Acetyl-CoA + CO2 + NADH + H+ (R00209, EC 1.2.1.104). Catalysed by pyruvate dehydrogenase E1 component: aceE (CVS54_01728); dihydrolipoyl dehydrogenase: lpdC, pdhD; pyruvate dehydrogenase E2 component (dihydrolipoyllysine-residue acetyltransferase): aceF (CVS54_01764).
* Pyruvate <=> (R)-Lactate. (R)-Lactate + Acceptor <=> Pyruvate + Reduced acceptor (R00297, EC 1.1.99.6). Catalysed by D-lactate dehydrogenase: CVS54_02089.
* Pyruvate <=> (S)-Lactate. (S)-Lactate + NAD+ <=> Pyruvate + NADH + H+ (R00703, EC 1.1.1.27). Catalysed by L-lactate dehydrogenase: ldh2 (CVS54_01743).
* Pyruvate <=> L-Cysteine. L-Cysteine + H2O <=> Hydrogen sulfide + Pyruvate + Ammonia (R00782, EC 4.4.1.13, 4.4.1.28). Catalysed by cysteine-S-conjugate beta-lyase: CVS54_00265, CVS54_01693; L-cysteine desulfidase: sbnA.
* L-Cystine <=> Thiocysteine. L-Cystine + H2O <=> Pyruvate + Ammonia + Thiocysteine (R02408, EC 4.4.1.13). Catalysed by cysteine-S-conjugate beta-lyase: CVS54_00265, CVS54_01693.
* L-Cysteate <=> 3-Sulfopyruvate. L-Cysteate + 2-Oxoglutarate <=> 3-Sulfopyruvate + L-Glutamate (R02433, EC 2.6.1.1). Catalysed by aspartate aminotransferase: CVS54_02967.
* D-Alanine <=> D-Alanyl-D-alanine. ATP + 2 D-Alanine <=> ADP + Orthophosphate + D-Alanyl-D-alanine (R01150, EC 6.3.2.4). Catalysed by D-alanine-D-alanine ligase: ddl (CVS54_00407), ddlA (CVS54_02046).
* Pyruvate <=> Mercaptopyruvate. Mercaptopyruvate + Thioredoxin <=> Hydrogen sulfide + Pyruvate + Thioredoxin disulfide (R03105, EC 2.8.1.2). Catalysed by thiosulfate/3-mercaptopyruvate sulfurtransferase: sseA (CVS54_01798), sseB (CVS54_03606).
* Pyruvate <=> Acetate. Pyruvate + Ubiquinone + H2O <=> Acetate + Ubiquinol + CO2 (R03145, EC 1.2.5.1). Catalysed by pyruvate dehydrogenase (quinone): poxB (CVS54_02942).
* 3-Sulfinylpyruvate <=> 3-Sulfino-L-alanine. 3-Sulfino-L-alanine + 2-Oxoglutarate <=> 3-Sulfinylpyruvate + L-Glutamate (R02619, EC 2.6.1.1). Catalysed by aspartate aminotransferase: CVS54_02967.
* L-Cysteine + [Enzyme]-cysteine <=> [Enzyme]-S-sulfanylcysteine. [Enzyme]-cysteine + L-Cysteine <=> [Enzyme]-S-sulfanylcysteine + L-Alanine (R07460, EC 2.8.1.7). Catalysed by cysteine desulfurase: iscS_1 (CVS54_01986), iscS_2 (CVS54_02491).
* 3-Sulfino-L-alanine <=> Hypotaurine. 3-Sulfino-L-alanine <=> Hypotaurine + CO2 (R02466, EC 4.1.1.15). Catalysed by glutamate decarboxylase: gadB.
* Taurine <=> L-Cysteate. L-Cysteate <=> Taurine + CO2 (R01682, EC 4.1.1.15). Catalysed by glutamate decarboxylase: gadB.
* Taurine <=> Sulfoacetaldehyde. Taurine + 2-Oxoglutarate <=> Sulfoacetaldehyde + L-Glutamate (R01684, EC 2.6.1.55). Catalysed by taurine---2-oxoglutarate transaminase: tpa.
* Mercaptopyruvate <=> L-Cysteine. L-Cysteine + 2-Oxoglutarate <=> Mercaptopyruvate + Glutamate (R00896, EC 2.6.1.1). Catalysed by aspartate aminotransferase: CVS54_02967.
* Phosphoenolpyruvate <=> Pyruvate. Nucleoside triphosphate + Pyruvate <=> NDP + Phosphoenolpyruvate (R02320, EC 2.7.1.40). Catalysed by pyruvate kinase: pyk.
* Oxaloacetate <=> L-Aspartate. L-Aspartate + H2O + Oxygen <=> Oxaloacetate + Ammonia + Hydrogen peroxide (R00357, EC 1.4.3.16). Catalysed by L-aspartate oxidase: nadB.
* 2-Oxoglutarate <=> Succinyl-CoA. 2-Oxoglutarate + CoA + NAD+ <=> Succinyl-CoA + CO2 + NADH + H+ (R08549, EC 1.2.1.105). Catalysed by dihydrolipoyl dehydrogenase: lpdC, pdhD; multifunctional 2-oxoglutarate metabolism enzyme: kgd.
* D-Glutamate <=> D-Glutamine. D-Glutamine + H2O <=> D-Glutamate + Ammonia (R01579, EC 3.5.1.2). Catalysed by glutaminase: glsA1; phosphoribosylformylglycinamidine synthase subunit PurQ / glutaminase: purQ.
* Succinate semialdehyde <=> 2,4-Dihydroxyhept-2-enedioate. Succinate semialdehyde + Pyruvate <=> 2,4-Dihydroxyhept-2-enedioate (R01647, EC 4.1.2.52). Catalysed by 4-hydroxy-2-oxoheptanedioate aldolase: hpcH (CVS54_01103).
* 2-Methylpropanoyl-CoA <=> 2-Methylprop-2-enoyl-CoA. 2-Methylpropanoyl-CoA + Acceptor <=> 2-Methylprop-2-enoyl-CoA + Reduced acceptor (R02661, EC 1.3.8.5, 1.3.8.7). Catalysed by acyl-CoA dehydrogenase: mmgC_1; short-chain 2-methylacyl-CoA dehydrogenase: acdA (CVS54_01933).
* 2-Methylprop-2-enoyl-CoA <=> (S)-3-Hydroxyisobutyryl-CoA. 2-Methylprop-2-enoyl-CoA + H2O <=> (S)-3-Hydroxyisobutyryl-CoA (R04224, EC 4.2.1.17). Catalysed by enoyl-CoA hydratase: echA8.
* (S)-3-Hydroxyisobutyrate <=> (S)-Methylmalonate semialdehyde. (S)-3-Hydroxyisobutyrate + NAD+ <=> (S)-Methylmalonate semialdehyde + NADH + H+ (R05066, EC 1.1.1.31). Catalysed by 3-hydroxyisobutyrate dehydrogenase: hgd (CVS54_02582), mmsB (CVS54_03306).
* (S)-Methylmalonate semialdehyde <=> Propanoyl-CoA. (S)-Methylmalonate semialdehyde + CoA + NAD+ <=> Propanoyl-CoA + CO2 + NADH + H+ (R00935, EC 1.2.1.27). Catalysed by malonate-semialdehyde dehydrogenase (acetylating) / methylmalonate-semialdehyde dehydrogenase: bauC_1, bauC_2.
* (S)-Methylmalonate semialdehyde <=> Methylmalonate. (S)-Methylmalonate semialdehyde + NAD+ + H2O <=> Methylmalonate + NADH + H+ (R03869, EC 1.2.1.3). Catalysed by aldehyde dehydrogenase (NAD+): aldA.
* (S)-Methylmalonate semialdehyde <=> L-3-Aminoisobutanoate. L-3-Aminoisobutanoate + 2-Oxoglutarate <=> (S)-Methylmalonate semialdehyde + L-Glutamate (R04188, EC 2.6.1.22). Catalysed by 4-aminobutyrate aminotransferase / (S)-3-amino-2-methylpropionate transaminase / 5-aminovalerate transaminase: gabT_1, gabT_2.
* 2-Methylpropanoyl-CoA <=> [Dihydrolipoyllysine-residue (2-methylpropanoyl)transferase] S-(2-methylpropanoyl)dihydrolipoyllysine. 2-Methylpropanoyl-CoA + Enzyme N6-(dihydrolipoyl)lysine <=> CoA + [Dihydrolipoyllysine-residue (2-methylpropanoyl)transferase] S-(2-methylpropanoyl)dihydrolipoyllysine (R02662, EC 2.3.1.168). Catalysed by 2-oxoisovalerate dehydrogenase E2 component (dihydrolipoyl transacylase): bkdC, pdhC_1, pdhC_2.
* 2-Phenylacetamide <=> Phenylacetic acid. 2-Phenylacetamide + H2O <=> Phenylacetic acid + Ammonia (R02540, EC 3.5.1.4). Catalysed by amidase: atzE (CVS54_03138).
* Mandelonitrile <=> Prunasin. Prunasin + H2O <=> Mandelonitrile + D-Glucose (R02558, EC 3.2.1.21). Catalysed by beta-glucosidase: CVS54_00483, CVS54_00609, CVS54_02179; beta-glucosidase: bglA_1 (CVS54_00502), bglA_2 (CVS54_01634), bglB_2 (CVS54_02656).
* Prunasin <=> Amygdalin. Prunasin + D-Glucose <=> Amygdalin + H2O (R02985, EC 3.2.1.21). Catalysed by beta-glucosidase: CVS54_00483, CVS54_00609, CVS54_02179; beta-glucosidase: bglA_1, bglA_2, bglB_2.
* Isoquercitrin <=> Rutin. Rutin + H2O <=> Isoquercitrin + beta-L-Rhamnose (R13063, EC 3.2.1.40). Catalysed by alpha-L-rhamnosidase: CVS54_00725.
* Quercetin <=> Isoquercitrin. Isoquercitrin + H2O <=> Quercetin + beta-D-Glucose (R13065, EC 3.2.1.21). Catalysed by beta-glucosidase: CVS54_00483, CVS54_00609, CVS54_02179; beta-glucosidase: bglA_1, bglA_2, bglB_2.
* Itaconate <=> Itaconyl-CoA. ATP + Itaconate + CoA <=> ADP + Orthophosphate + Itaconyl-CoA (R02404, EC 6.2.1.5). Catalysed by succinyl-CoA synthetase alpha subunit: sucD; succinyl-CoA synthetase beta subunit: sucC.
* D-Fructose 6-phosphate <=> D-Fructose 1,6-bisphosphate. Diphosphate + D-Fructose 6-phosphate <=> Orthophosphate + D-Fructose 1,6-bisphosphate (R00764, EC 2.7.1.90). Catalysed by ATP-dependent phosphofructokinase / diphosphate-dependent phosphofructokinase: pfp.
* GTP <=> Guanosine 3'-diphosphate 5'-triphosphate. ATP + GTP <=> AMP + Guanosine 3'-diphosphate 5'-triphosphate (R00429, EC 2.7.6.5). Catalysed by GTP diphosphokinase / guanosine-3',5'-bis(diphosphate) 3'-diphosphatase: relA (CVS54_01837); GTP pyrophosphokinase: ywaC (CVS54_00460).
* Guanosine 3'-diphosphate 5'-triphosphate <=> Guanosine 3',5'-bis(diphosphate). Guanosine 3'-diphosphate 5'-triphosphate + H2O <=> Guanosine 3',5'-bis(diphosphate) + Orthophosphate (R03409, EC 3.6.1.11, 3.6.1.40). Catalysed by exopolyphosphatase / guanosine-5'-triphosphate,3'-diphosphate pyrophosphatase: ppx (CVS54_00962).
* Guanosine 3',5'-bis(diphosphate) <=> GDP. Guanosine 3',5'-bis(diphosphate) + H2O <=> GDP + Diphosphate (R00336, EC 3.1.7.2). Catalysed by GTP diphosphokinase / guanosine-3',5'-bis(diphosphate) 3'-diphosphatase: relA.
* GDP <=> GTP. GTP + Pyruvate <=> GDP + Phosphoenolpyruvate (R00430, EC 2.7.1.40). Catalysed by pyruvate kinase: pyk.
* Guanine <=> GMP. GMP + Diphosphate <=> Guanine + 5-Phospho-alpha-D-ribose 1-diphosphate (R01229, EC 2.4.2.8). Catalysed by hypoxanthine phosphoribosyltransferase: hpt (CVS54_00695).
* Xanthine <=> Xanthosine 5'-phosphate. Xanthosine 5'-phosphate + Diphosphate <=> Xanthine + 5-Phospho-alpha-D-ribose 1-diphosphate (R02142, EC 2.4.2.8). Catalysed by hypoxanthine phosphoribosyltransferase: hpt.
* Xanthosine 5'-phosphate <=> Xanthosine. Xanthosine 5'-phosphate + H2O <=> Xanthosine + Orthophosphate (R02719, EC 3.1.3.5). Catalysed by 5'-nucleotidase: yhcR; 5'-nucleotidase: nagD.
* Xanthosine <=> Xanthine. Xanthosine + Orthophosphate <=> Xanthine + alpha-D-Ribose 1-phosphate (R02297, EC 2.4.2.1). Catalysed by purine-nucleoside phosphorylase: punA; purine-nucleoside phosphorylase: deoD.
* dGTP <=> dGMP. dGTP + H2O <=> dGMP + Diphosphate (R01855, EC 3.6.1.-). Catalysed by XTP/dITP diphosphohydrolase: CVS54_01271.
* dGTP <=> Deoxyguanosine. dGTP + H2O <=> Deoxyguanosine + Triphosphate (R01856, EC 3.1.5.1). Catalysed by dGTPase: dgt (CVS54_01669).
* Deoxyguanosine <=> dGMP. dGMP + H2O <=> Deoxyguanosine + Orthophosphate (R01968, EC 3.1.3.5). Catalysed by 5'-nucleotidase: yhcR; 5'-nucleotidase: nagD.
* Deoxyguanosine <=> Guanine. Deoxyguanosine + Orthophosphate <=> Guanine + 2-Deoxy-D-ribose 1-phosphate (R01969, EC 2.4.2.1). Catalysed by purine-nucleoside phosphorylase: punA; purine-nucleoside phosphorylase: deoD.
* Dihydrofolate <=> Folate. Dihydrofolate + NAD+ <=> Folate + NADH + H+ (R02235, EC 1.5.1.3). Catalysed by dihydrofolate reductase: folA_1.
* Folate <=> Tetrahydrofolate. Tetrahydrofolate + 2 NAD+ <=> Folate + 2 NADH + 2 H+ (R00937, EC 1.5.1.3). Catalysed by dihydrofolate reductase: folA_1.
* Tetrahydrofolate <=> 10-Formyltetrahydrofolate. 10-Formyltetrahydrofolate + H2O <=> Formate + Tetrahydrofolate (R00944, EC 3.5.1.10). Catalysed by formyltetrahydrofolate deformylase: purU (CVS54_03110).
* Folinic acid <=> 5,10-Methenyltetrahydrofolate. ATP + Folinic acid + H+ <=> ADP + Orthophosphate + 5,10-Methenyltetrahydrofolate (R02301, EC 6.3.3.2). Catalysed by 5-formyltetrahydrofolate cyclo-ligase: CVS54_02747.
* Tetrahydrofolate <=> 10-Formyltetrahydrofolate. L-Methionyl-tRNA + 10-Formyltetrahydrofolate <=> Tetrahydrofolate + N-Formylmethionyl-tRNA (R03940, EC 2.1.2.9). Catalysed by methionyl-tRNA formyltransferase: fmt (CVS54_01870).
* Tetrahydrofolate <=> 5,10-Methenyltetrahydrofolate. 5'-Phosphoribosylglycinamide + 5,10-Methenyltetrahydrofolate + H2O <=> 5'-Phosphoribosyl-N-formylglycinamide + Tetrahydrofolate (R04326, EC 2.1.2.2). Catalysed by phosphoribosylglycinamide formyltransferase 1: purN.
* Folate <=> Tetrahydrofolate. Tetrahydrofolate + 2 NADP+ <=> Folate + 2 NADPH + 2 H+ (R00940, EC 1.5.1.3). Catalysed by dihydrofolate reductase: folA_1.
* Dihydrofolate <=> Folate. Dihydrofolate + NADP+ <=> Folate + NADPH + H+ (R02236, EC 1.5.1.3). Catalysed by dihydrofolate reductase: folA_1.
* L-Methionine <=> Methanethiol. O-Acetyl-L-homoserine + Methanethiol <=> L-Methionine + Acetate (R00651, EC 2.5.1.49). Catalysed by O-acetylhomoserine (thiol)-lyase: megL (CVS54_01532), mgl_1 (CVS54_02052), mgl_2 (CVS54_02297).
* Thiosulfate <=> Sulfite. Thiosulfate + Cyanide ion <=> Sulfite + Thiocyanate (R01931, EC 2.8.1.1). Catalysed by thiosulfate/3-mercaptopyruvate sulfurtransferase: sseA, sseB.
* Adenylyl sulfate <=> P1,P4-Bis(5'-adenosyl)tetraphosphate. Adenylyl sulfate + ATP <=> Sulfate + P1,P4-Bis(5'-adenosyl)tetraphosphate (R01618, EC 2.7.7.53). Catalysed by ATP adenylyltransferase: CVS54_01822.
* Adenosine <=> Adenine. Adenosine + Orthophosphate <=> Adenine + alpha-D-Ribose 1-phosphate (R01561, EC 2.4.2.1). Catalysed by purine-nucleoside phosphorylase: punA; purine-nucleoside phosphorylase: deoD.
* AMP <=> Adenine. AMP + Diphosphate <=> Adenine + 5-Phospho-alpha-D-ribose 1-diphosphate (R00190, EC 2.4.2.7). Catalysed by adenine phosphoribosyltransferase: apt (CVS54_00498).
* P1,P4-Bis(5'-adenosyl)tetraphosphate <=> ADP. ADP + ATP <=> Orthophosphate + P1,P4-Bis(5'-adenosyl)tetraphosphate (R00126, EC 2.7.7.53). Catalysed by ATP adenylyltransferase: CVS54_01822.
* 3',5'-Cyclic AMP <=> AMP. 3',5'-Cyclic AMP + H2O <=> AMP (R00191, EC 3.1.4.53). Catalysed by 3',5'-cyclic-AMP phosphodiesterase: cpdA_2 (CVS54_02184).
* dATP <=> dADP. dATP + Pyruvate <=> dADP + Phosphoenolpyruvate (R01138, EC 2.7.1.40). Catalysed by pyruvate kinase: pyk.
* dADP <=> dAMP. ATP + dAMP <=> ADP + dADP (R01547, EC 2.7.4.3). Catalysed by adenylate kinase: adk.
* dAMP <=> Deoxyadenosine. dAMP + H2O <=> Deoxyadenosine + Orthophosphate (R02088, EC 3.1.3.5). Catalysed by 5'-nucleotidase: yhcR; 5'-nucleotidase: nagD.
* Deoxyadenosine <=> Deoxyinosine. Deoxyadenosine + H2O <=> Deoxyinosine + Ammonia (R02556, EC 3.5.4.4). Catalysed by adenosine deaminase: add.
* Deoxyadenosine <=> Adenine. Deoxyadenosine + Orthophosphate <=> Adenine + 2-Deoxy-D-ribose 1-phosphate (R02557, EC 2.4.2.1). Catalysed by purine-nucleoside phosphorylase: punA; purine-nucleoside phosphorylase: deoD.
* Methanesulfonic acid <=> Sulfite. Methanesulfonic acid + Reduced FMN + Oxygen <=> FMN + Sulfite + H2O + Formaldehyde (R10206, EC 1.14.14.34, 1.14.14.5). Catalysed by FMN reductase: msuE_1 (CVS54_02157), msuE_2 (CVS54_02670).
* L-Methionine <=> Methanethiol. L-Methionine + H2O <=> Methanethiol + Ammonia + 2-Oxobutanoate (R00654, EC 4.4.1.11). Catalysed by methionine-gamma-lyase: mgl_3 (CVS54_03617).
* 1-(5'-Phosphoribosyl)-5-amino-4-imidazolecarboxamide <=> 5-Amino-4-imidazolecarboxyamide. 1-(5'-Phosphoribosyl)-5-amino-4-imidazolecarboxamide + Diphosphate <=> 5-Amino-4-imidazolecarboxyamide + 5-Phospho-alpha-D-ribose 1-diphosphate (R04378, EC 2.4.2.7). Catalysed by adenine phosphoribosyltransferase: apt.
* Inosine <=> Hypoxanthine. Inosine + H2O <=> Hypoxanthine + D-Ribose (R01770, EC 3.2.2.2). Catalysed by inosine/uridine nucleosidase: rihA (CVS54_00038).
* Hypoxanthine <=> Deoxyinosine. Deoxyinosine + Orthophosphate <=> Hypoxanthine + 2-Deoxy-D-ribose 1-phosphate (R02748, EC 2.4.2.1). Catalysed by purine-nucleoside phosphorylase: punA; purine-nucleoside phosphorylase: deoD.
* IMP <=> Hypoxanthine. IMP + Diphosphate <=> Hypoxanthine + 5-Phospho-alpha-D-ribose 1-diphosphate (R01132, EC 2.4.2.8). Catalysed by hypoxanthine phosphoribosyltransferase: hpt.
* IMP <=> GMP. IMP + Ammonia + NADP+ <=> GMP + NADPH + H+ (R01134, EC 1.7.1.7). Catalysed by GMP reductase: guaB1 (CVS54_02309).
* Dimethylallyl diphosphate <=> tRNA containing 6-isopentenyladenosine. Dimethylallyl diphosphate + tRNA adenine <=> Diphosphate + tRNA containing 6-isopentenyladenosine (R01122, EC 2.5.1.75). Catalysed by tRNA dimethylallyltransferase: miaA (CVS54_02125).

Name of this pathway: Metabolic pathways - Microbacterium oxydans
KEGG pathway moy01100
